One subsystem of AGORA2 Klebsiella pneumoniae subsp pneumoniae KPNIH10, a genome-scale metabolic model of Klebsiella pneumoniae subsp pneumoniae KPNIH10, version 2.01: 17 reactions and 22 genes.
Reactions are grouped by the subsystem they have in other AGORA2 strains.

1. 1-Phosphatidyl-1D-Myo-Inositol-3, 4-Bisphosphate 4-Phosphohydrolase, EC 3.1.3.66
   H2O + 1-phosphatidyl-1D-myo-inositol 3,4-bisphosphate(5-) -> 1-phosphatidyl-1D-myo-inositol 3-phosphate(3-) + phosphate  (cytoplasm)
   Genes: KPNIH10_RS02465
   Rhea 17196; KEGG R07299

2. Phosphatidylinositol-3, 4, 5-Trisphosphate 3-Phosphatase, EC 3.1.3.67
   H2O + 1-phosphatidyl-1D-myo-inositol 3,4-bisphosphate(5-) -> 1-phosphatidyl-1D-myo-inositol 4-phosphate(3-) + phosphate  (cytoplasm)
   Genes: WP_004140335.1

3. ATP:1-phosphatidyl-1D-myo-inositol-4-phosphate 5-phosphotransferase
   ATP + 1-phosphatidyl-1D-myo-inositol 4-phosphate(3-) <-> ADP + H+ + phosphatidylinositol 4,5-bisphosphate  (cytoplasm)
   Genes: WP_002920267.1

4. Inositol-1, 3-Bisphosphate 3-Phosphatase, EC 3.1.3.64
   H2O + 1D-myo-Inositol 1,3-bisphosphate -> 1D-myo-inositol 1-phosphate(2-) + phosphate  (cytoplasm)
   Genes: WP_004140335.1
   MetaNetX MNXR101563

5. Myo-Inositol 1-Phosphatase, EC 3.1.3.25
   H2O + 1D-myo-inositol 1-phosphate(2-) -> myo-inositol + phosphate  (cytoplasm)
   Genes: KPNIH10_RS07610 or KPNIH10_RS01610 or KPNIH10_RS20130
   Rhea 27673; KEGG R01185; MetaNetX MNXR101570

6. inositol 2 dehydrogenase, EC 1.1.1.18
   myo-inositol + NAD+ -> 2-Inosose + H+ + NADH  (cytoplasm)
   Genes: KPNIH10_RS06880 or KPNIH10_RS06870 or WP_004152192.1
   MetaNetX MNXR3109

7. 2-Inosose dehydratase, EC 4.2.1.44
   2-Inosose -> D-2,3-Diketo 4-deoxy-epi-inositol + H2O  (cytoplasm)
   Genes: KPNIH10_RS02875 or KPNIH10_RS06865 or KPNIH10_RS14120
   MetaNetX MNXR73960

8. D-2,3-Diketo 4-deoxy-epi-inositol dehydratase, EC 3.7.1
   D-2,3-Diketo 4-deoxy-epi-inositol + H2O -> 2-deoxy-5-keto-D-gluconic acid + H+  (cytoplasm)
   Genes: KPNIH10_RS02860
   MetaNetX MNXR87216

9. 5-deoxy-glucuronate isomerase (EC 5.3.1.-), EC 5.3.1.30
   5-Deoxy glucuronic acid <-> 2-deoxy-5-keto-D-gluconic acid  (cytoplasm)
   Genes: KPNIH10_RS02825 or WP_002886959.1
   MetaNetX MNXR18179

10. 2-Deoxy-5-Keto-D-gluconate kinase, EC 2.7.1.92
   ATP + 2-deoxy-5-keto-D-gluconic acid -> ADP + 6-phosphonato-5-dehydro-2-deoxy-D-gluconate(3-) + H+  (cytoplasm)
   Genes: (WP_002886959.1 or KPNIH10_RS02825) and KPNIH10_RS02850
   MetaNetX MNXR8291

11. 2-Deoxy-5-keto-D-gluconate 6-phosphate aldolase, EC 4.1.2.29
   6-phosphonato-5-dehydro-2-deoxy-D-gluconate(3-) -> Dihydroxyacetone phosphate + 3-oxopropanoate  (cytoplasm)
   MetaNetX MNXR7164

12. D-2,3-Dikety 4-deoxy-epi-inisitol dehydratase, EC 3.7.1.22
   D-2,3-Diketo 4-deoxy-epi-inositol + H2O -> 5-Deoxy glucuronic acid + H+  (cytoplasm)
   Genes: KPNIH10_RS02860 or KPNIH10_RS21905
   MetaNetX MNXR75503

13. Inositol-1, 4, 5-Trisphosphate 3-Kinase
   ATP + 1D-myo-inositol 1,4,5-trisphosphate(6-) -> ADP + H+ + 1D-myo-inositol 1,3,4,5-tetrakisphosphate(8-)  (cytoplasm)
   Genes: KPNIH10_RS09465 or WP_002898174.1
   MetaNetX MNXR101564

14. Inositol-3, 4-Bisphosphate 4-Phosphatase, EC 3.1.3.66
   H2O + 1D-myo-Inositol 3,4-bisphosphate -> 1D-myo-inositol 3-phosphate(2-) + phosphate  (cytoplasm)
   Genes: KPNIH10_RS02465
   MetaNetX MNXR100776

15. Myo-Inositol 3-Phosphatase, EC 3.1.3.25
   H2O + 1D-myo-inositol 3-phosphate(2-) -> myo-inositol + phosphate  (cytoplasm)
   Genes: KPNIH10_RS20130 or KPNIH10_RS01610 or KPNIH10_RS07610
   Rhea 30742; KEGG R01187; MetaNetX MNXR101574

16. Myo-Inositol 4-Phosphatase, EC 3.1.3.25
   H2O + 1D-myo-inositol 4-phosphate(2-) -> myo-inositol + phosphate  (cytoplasm)
   Genes: KPNIH10_RS01610 or KPNIH10_RS07610 or KPNIH10_RS20130
   Rhea 30738; KEGG R01186; MetaNetX MNXR101579

17. myo-Inositol-hexakisphosphate 6-phosphohydrolase
   H2O + myo-inositol hexakisphosphate(12-) <-> myo-inositol 1,3,4,5,6-pentakisphosphate(10-) + phosphate  (cytoplasm)
   Genes: WP_002887797.1 or KPNIH10_RS05375 or KPNIH10_RS03735

Genes: KPNIH10_RS02875, KPNIH10_RS06865, KPNIH10_RS14120, KPNIH10_RS02825, WP_002886959.1, KPNIH10_RS02850, KPNIH10_RS02860, KPNIH10_RS21905, KPNIH10_RS02465, WP_004140335.1, KPNIH10_RS06880, KPNIH10_RS06870, WP_004152192.1, KPNIH10_RS09465, WP_002898174.1, KPNIH10_RS07610, KPNIH10_RS01610, KPNIH10_RS20130, WP_002887797.1, KPNIH10_RS05375, KPNIH10_RS03735, WP_002920267.1

Subsystem: Inositol phosphate metabolism